Fatty acid oxidation in Acidaminococcus sp. D21
Subsystem of AGORA 1.03 Acidaminococcus sp. D21, a genome-scale metabolic model of Acidaminococcus sp. D21. It holds 9 reactions and 6 genes.

1. acetyl-CoA C-acyltransferase (butanoyl-CoA) (r) (ACACT2r), EC 2.3.1.16, 2.3.1.9
   Acetyl-CoA + Butanoyl-CoA <-> 3-Oxohexanoyl-CoA + Coenzyme A  (cytosol)
   Genes: 563191.3.peg.1126 and 563191.3.peg.1751

2. acetyl-CoA C-acyltransferase (hexanoyl-CoA) (r) (ACACT3r), EC 2.3.1.9
   Acetyl-CoA + Hexanoyl-CoA (n-C6:0CoA) <-> 3-Oxooctanoyl-CoA + Coenzyme A  (cytosol)
   Genes: 563191.3.peg.1126 and 563191.3.peg.1751

3. acetyl-CoA C-acyltransferase (octanoyl-CoA) (r) (ACACT4r), EC 2.3.1.16, 2.3.1.9
   Acetyl-CoA + Octanoyl-CoA (n-C8:0CoA) <-> 3-Oxodecanoyl-CoA + Coenzyme A  (cytosol)
   Genes: 563191.3.peg.1126 and 563191.3.peg.1751

4. acetyl-CoA C-acyltransferase (decanoyl-CoA) (r) (ACACT5r), EC 2.3.1.9
   Acetyl-CoA + Decanoyl-CoA (n-C10:0CoA) <-> 3-Oxododecanoyl-CoA + Coenzyme A  (cytosol)
   Genes: 563191.3.peg.1126 and 563191.3.peg.1751

5. acetyl-CoA C-acyltransferase (dodecanoyl-CoA) (r) (ACACT6r), EC 2.3.1.16, 2.3.1.9
   Acetyl-CoA + Dodecanoyl-CoA (n-C12:0CoA) <-> 3-Oxotetradecanoyl-CoA + Coenzyme A  (cytosol)
   Genes: 563191.3.peg.1126 and 563191.3.peg.1751

6. acetyl-CoA C-acyltransferase (tetradecanoyl-CoA) (r) (ACACT7r), EC 2.3.1.155, 2.3.1.16, 2.3.1.9
   Acetyl-CoA + Tetradecanoyl-CoA (n-C14:0CoA) <-> 3-oxopalmitoyl-CoA(4-) + Coenzyme A  (cytosol)
   Genes: 563191.3.peg.1126 and 563191.3.peg.1751

7. Acetyl Coenzyme A Carboxylase (ACCOAC), EC 6.4.1.2
   Acetyl-CoA + ATP + Bicarbonate -> ADP + proton + Malonyl-CoA + hydrogenphosphate  (cytosol)
   Genes: 563191.3.peg.1758

8. Malonyl Coenzyme A-Acp Transacylase (MCOATA), EC 2.3.1.-, 2.3.1.0, 2.3.1.39
   acyl carrier protein + Malonyl-CoA <-> Coenzyme A + Malonyl-[acyl-carrier protein]  (cytosol)
   Genes: 563191.3.peg.1365

9. Acetyl Coenzyme A Acp Transacylase (ACOATA), EC 2.3.1.-, 2.3.1.179, 2.3.1.180
   acyl carrier protein + Acetyl-CoA <-> Acetyl-ACP + Coenzyme A  (cytosol)
   Genes: 563191.3.peg.1361 and 563191.3.peg.1366

Genes: 563191.3.peg.1126, 563191.3.peg.1751, 563191.3.peg.1758, 563191.3.peg.1361, 563191.3.peg.1366, 563191.3.peg.1365